Bordetella (asaldivar93/cobra): Reactions with no subsystem (part 4 of 6)
Organism: an organism or community that the file does not name
1218 reactions and 2806 genes.

reaction | equation | compartment | EC | gene rule | PMID
_RXN1G_172 | a cis,cis-delta7,19-C38:2-[acp] + Malonyl-[acyl-carrier protein] + PROTON <=> a cis,cis-delta9,21-3-oxo-C40:2-[acp] + Acyl carrier protein + CO2 | cytosol | - | G185E-6462 | -
_RXN1G_89 | a cis,cis-delta5,17-C36:2-[acp] + Malonyl-[acyl-carrier protein] + PROTON <=> a cis,cis-delta7,19-3-oxo-C38:2-[acp] + Acyl carrier protein + CO2 | cytosol | - | G185E-6462 | -
_RXN1G_202 | a cis,cis-delta3,15-C34:2-[acp] + Malonyl-[acyl-carrier protein] + PROTON <=> a cis,cis-delta5,17-3-oxo-C36:2-[acp] + Acyl carrier protein + CO2 | cytosol | - | G185E-6462 | -
_RXN1G_132 | a cis-delta19-C38:1-[acp] + Malonyl-[acyl-carrier protein] + PROTON <=> a cis-delta21-3-oxo-C40:1-[acp] + Acyl carrier protein + CO2 | cytosol | - | G185E-6461 | -
_RXN1G_1003 | a cis-delta17-C36:1-[acp] + Malonyl-[acyl-carrier protein] + PROTON <=> a cis-delta19-3-oxo-C38:1-[acp] + Acyl carrier protein + CO2 | cytosol | - | G185E-6461 | -
_RXN1G_840 | a cis-delta15-C34:1-[acp] + Malonyl-[acyl-carrier protein] + PROTON <=> a cis-delta17-3-oxo-C36:1-[acp] + Acyl carrier protein + CO2 | cytosol | - | G185E-6461 | -
_RXN1G_324 | a cis-delta13-C32:1-[acp] + Malonyl-[acyl-carrier protein] + PROTON <=> a cis-delta15-3-oxo-C34:1-[acp] + Acyl carrier protein + CO2 | cytosol | - | G185E-6461 | -
_RXN1G_236 | a cis-delta11-C30:1-[acp] + Malonyl-[acyl-carrier protein] + PROTON <=> a cis-delta13-3-oxo-C32:1-[acp] + Acyl carrier protein + CO2 | cytosol | - | G185E-6461 | -
_RXN1G_138 | a cis-delta9-C28:1-[acp] + Malonyl-[acyl-carrier protein] + PROTON <=> a cis-delta11-3-oxo-C30:1-[acp] + Acyl carrier protein + CO2 | cytosol | - | G185E-6461 | -
_RXN1G_218 | a cis-delta7-C26:1-[acp] + Malonyl-[acyl-carrier protein] + PROTON <=> a cis-delta9-3-oxo-C28:1-[acp] + Acyl carrier protein + CO2 | cytosol | - | G185E-6461 | -
_RXN1G_306 | a cis-delta5-C24:1-[acp] + Malonyl-[acyl-carrier protein] + PROTON <=> a cis-delta7-3-oxo-C26:1-[acp] + Acyl carrier protein + CO2 | cytosol | - | G185E-6461 | -
_MALONYL_COA_ACP_TRANSACYL_RXN | Malonyl-CoA + Acyl carrier protein <=> Coenzyme A + Malonyl-[acyl-carrier protein] | cytosol | - | G-8321 or G185E-6458 or YOR221C or HS02028 or G-58735 or EG11317 | -
_3_OXOACYL_ACP_SYNTH_RXN | Saturated-Fatty-Acyl-ACPs + Malonyl-[acyl-carrier protein] + PROTON => 3-oxoacyl-[acyl-carrier-protein] + CO2 + Acyl carrier protein | cytosol | - | AT5G46290 or EG10274 or EG12606 | - Closed in the default model.
_3_OXOACYL_ACP_REDUCT_RXN | 3-oxoacyl-[acyl-carrier-protein] + Nicotinamide adenine dinucleotide phosphate - reduced + PROTON <=> (3R)-3-Hydroxyacyl-[acyl-carrier protein] + Nicotinamide adenine dinucleotide phosphate | cytosol | - | AT1G24360 or G-12256 or YKL055C or EG11318 | -
_3_HYDROXYDECANOYL_ACP_DEHYDR_RXN | (3R)-3-Hydroxyacyl-[acyl-carrier protein] <=> trans-2,3-Dehydroacyl-[acyl-carrier protein] + H2O | cytosol | - | G66-33210 or G3O-31118 or EG11284 or EG10273 | -
_ENOYL_ACP_REDUCT_NADH_RXN | trans-2,3-Dehydroacyl-[acyl-carrier protein] + Nicotinamide adenine dinucleotide - reduced + PROTON <=> Saturated-Fatty-Acyl-ACPs + Nicotinamide adenine dinucleotide | cytosol | - | G-10792 or G-15302 or G-15301 or EG11528 | -
_ENOYL_ACP_REDUCT_NADPH_RXN | Nicotinamide adenine dinucleotide phosphate - reduced + trans-2,3-Dehydroacyl-[acyl-carrier protein] + PROTON <=> Saturated-Fatty-Acyl-ACPs + Nicotinamide adenine dinucleotide phosphate | cytosol | - | BSU08650 or G3O-29006 or EG11528 | -
_RXN1G_94 | a cis,cis-delta15,33-C52:2-[acp] + Malonyl-[acyl-carrier protein] + PROTON => a cis,cis-delta17,35-3-oxo-C54:2-[acp] + Acyl carrier protein + CO2 | cytosol | - | G185E-6462 | -
_RXN1G_184 | a cis,cis-delta17,35-3-oxo-C54:2-[acp] + Nicotinamide adenine dinucleotide phosphate - reduced + PROTON <=> a cis,cis-delta 17,35-3-hydroxy-C54:2-[acyl-carrier-protein] + Nicotinamide adenine dinucleotide phosphate | cytosol | - | G185E-5667 | -
_RXN1G_220 | a cis,cis-delta 17,35-3-hydroxy-C54:2-[acyl-carrier-protein] <=> a trans-delta2-cis,cis-delta17,35-C54:3-[acp] + H2O | cytosol | - | G185E-4779 or G185E-4778 | -
_RXN1G_276 | a trans-delta2-cis,cis-delta17,35-C54:3-[acp] + Nicotinamide adenine dinucleotide - reduced + PROTON <=> a cis,cis-delta17,35-C54:2-[acp] + Nicotinamide adenine dinucleotide | cytosol | - | G185E-5668 | -
_231180_RXN | Acetyl-CoA + Malonyl-[acyl-carrier protein] + PROTON <=> an acetoacetyl-[acp] + Coenzyme A + CO2 | cytosol | - | G-8322 or G185E-6762 or G-15300 or EG10277 | -
_RXN1G_364 | a cis-delta7-3-oxo-C26:1-[acp] + Nicotinamide adenine dinucleotide phosphate - reduced + PROTON <=> a cis-delta7-3-hydroxyC26:1-[acp] + Nicotinamide adenine dinucleotide phosphate | cytosol | - | G185E-5667 | -
_RXN1G_420 | a cis-delta7-3-hydroxyC26:1-[acp] <=> a trans-delta2-cis-delta7-C26:2-[acp] + H2O | cytosol | - | G185E-4778 or G185E-4777 | -
_RXN1G_37 | a trans-delta2-cis-delta7-C26:2-[acp] + Nicotinamide adenine dinucleotide - reduced + PROTON <=> a cis-delta7-C26:1-[acp] + Nicotinamide adenine dinucleotide | cytosol | - | G185E-5668 | -
_RXN1G_240 | a cis-delta9-3-oxo-C28:1-[acp] + Nicotinamide adenine dinucleotide phosphate - reduced + PROTON <=> a cis-delta9-3-hydroxyC28:1-[acp] + Nicotinamide adenine dinucleotide phosphate | cytosol | - | G185E-5667 | -
_RXN1G_266 | a cis-delta9-3-hydroxyC28:1-[acp] <=> a trans-delta2-cis-delta9-C28:2-[acp] + H2O | cytosol | - | G185E-4778 or G185E-4777 | -
_RXN1G_285 | a trans-delta2-cis-delta9-C28:2-[acp] + Nicotinamide adenine dinucleotide - reduced + PROTON <=> a cis-delta9-C28:1-[acp] + Nicotinamide adenine dinucleotide | cytosol | - | G185E-5668 | -
_RXN1G_163 | a cis-delta11-3-oxo-C30:1-[acp] + Nicotinamide adenine dinucleotide phosphate - reduced + PROTON <=> a cis-delta11-3-hydroxyC30:1-[acp] + Nicotinamide adenine dinucleotide phosphate | cytosol | - | G185E-5667 | -
_RXN1G_188 | a cis-delta11-3-hydroxyC30:1-[acp] <=> a trans-delta2-cis-delta11-C30:2-[acp] + H2O | cytosol | - | G185E-4778 or G185E-4777 | -
_RXN1G_210 | a trans-delta2-cis-delta11-C30:2-[acp] + Nicotinamide adenine dinucleotide - reduced + PROTON <=> a cis-delta11-C30:1-[acp] + Nicotinamide adenine dinucleotide | cytosol | - | G185E-5668 | -
_RXN1G_260 | a cis-delta13-3-oxo-C32:1-[acp] + Nicotinamide adenine dinucleotide phosphate - reduced + PROTON <=> a cis-delta13-3-hydroxyC32:1-[acp] + Nicotinamide adenine dinucleotide phosphate | cytosol | - | G185E-5667 | -
_RXN1G_279 | a cis-delta13-3-hydroxyC32:1-[acp] <=> a trans-delta2-cis-delta13-C32:2-[acp] + H2O | cytosol | - | G185E-4778 or G185E-4777 | -
_RXN1G_299 | a trans-delta2-cis-delta13-C32:2-[acp] + Nicotinamide adenine dinucleotide - reduced + PROTON <=> a cis-delta13-C32:1-[acp] + Nicotinamide adenine dinucleotide | cytosol | - | G185E-5668 | -
_RXN1G_358 | a cis-delta15-3-oxo-C34:1-[acp] + Nicotinamide adenine dinucleotide phosphate - reduced + PROTON <=> a cis-delta15-3-hydroxyC34:1-[acp] + Nicotinamide adenine dinucleotide phosphate | cytosol | - | G185E-5667 | -
_RXN1G_377 | a cis-delta15-3-hydroxyC34:1-[acp] <=> a trans-delta2-cis-delta15-C34:2-[acp] + H2O | cytosol | - | G185E-4778 or G185E-4777 | -
_RXN1G_674 | a trans-delta2-cis-delta15-C34:2-[acp] <=> a cis,cis-delta3,15-C34:2-[acp] | cytosol | - | G185E-5308 or G185E-5309 | -
_RXN1G_396 | a trans-delta2-cis-delta15-C34:2-[acp] + Nicotinamide adenine dinucleotide - reduced + PROTON <=> a cis-delta15-C34:1-[acp] + Nicotinamide adenine dinucleotide | cytosol | - | G185E-5668 | -
_RXN1G_881 | a cis-delta17-3-oxo-C36:1-[acp] + Nicotinamide adenine dinucleotide phosphate - reduced + PROTON <=> a cis-delta17-3-hydroxyC36:1-[acp] + Nicotinamide adenine dinucleotide phosphate | cytosol | - | G185E-5667 | -
_RXN1G_912 | a cis-delta17-3-hydroxyC36:1-[acp] <=> a trans-delta2-cis-delta17-C36:2-[acp] + H2O | cytosol | - | G185E-4778 or G185E-4777 | -
_RXN1G_962 | a trans-delta2-cis-delta17-C36:2-[acp] + Nicotinamide adenine dinucleotide - reduced + PROTON => a cis-delta17-C36:1-[acp] + Nicotinamide adenine dinucleotide | cytosol | - | G185E-5668 | -
_RXN1G_1053 | a cis-delta19-3-oxo-C38:1-[acp] + Nicotinamide adenine dinucleotide phosphate - reduced + PROTON <=> a cis-delta19-3-hydroxyC38:1-[acp] + Nicotinamide adenine dinucleotide phosphate | cytosol | - | G185E-5667 | -
_RXN1G_1084 | a cis-delta19-3-hydroxyC38:1-[acp] <=> a trans-delta2-cis-delta19-C38:2-[acp] + H2O | cytosol | - | G185E-4778 or G185E-4777 | -
_RXN1G_1130 | a trans-delta2-cis-delta19-C38:2-[acp] + Nicotinamide adenine dinucleotide - reduced + PROTON <=> a cis-delta19-C38:1-[acp] + Nicotinamide adenine dinucleotide | cytosol | - | G185E-5668 | -
_RXN1G_287 | a cis-delta21-3-oxo-C40:1-[acp] + Nicotinamide adenine dinucleotide phosphate - reduced + PROTON <=> a cis-delta21-3-hydroxyC40:1-[acp] + Nicotinamide adenine dinucleotide phosphate | cytosol | - | G185E-5667 | -
_RXN1G_355 | a cis-delta21-3-hydroxyC40:1-[acp] <=> a trans-delta2-cis-delta21-C40:2-[acp] + H2O | cytosol | - | G185E-4778 or G185E-4777 | -
_RXN1G_53 | a trans-delta2-cis-delta21-C40:2-[acp] <=> a cis,cis-delta3,21-C40:2-[acp] | cytosol | - | G185E-5309 or G185E-5308 | -
_RXN1G_408 | a cis,cis-delta5,17-3-oxo-C36:2-[acp] + Nicotinamide adenine dinucleotide phosphate - reduced + PROTON <=> a cis,cis-delta5,17-3-hydroxyC36:2[acp] + Nicotinamide adenine dinucleotide phosphate | cytosol | - | G185E-5667 | -
_RXN1G_464 | a cis,cis-delta5,17-3-hydroxyC36:2[acp] <=> a trans-delta2-cis,cis-5,17-C36:3-[acp] + H2O | cytosol | - | G185E-4778 or G185E-4777 | -
_RXN1G_193 | a trans-delta2-cis,cis-5,17-C36:3-[acp] + Nicotinamide adenine dinucleotide - reduced + PROTON <=> a cis,cis-delta5,17-C36:2-[acp] + Nicotinamide adenine dinucleotide | cytosol | - | G185E-5668 | -
_RXN1G_262 | a cis,cis-delta7,19-3-oxo-C38:2-[acp] + Nicotinamide adenine dinucleotide phosphate - reduced + PROTON <=> a cis,cis-delta7,19-3-hydroxyC38:2-[acp] + Nicotinamide adenine dinucleotide phosphate | cytosol | - | G185E-5667 | -
_RXN1G_308 | a cis,cis-delta7,19-3-hydroxyC38:2-[acp] <=> a trans-delta2-cis-cis-delta7-19-C38:3-[acp] + H2O | cytosol | - | G185E-4778 or G185E-4777 | -
_RXN1G_339 | a trans-delta2-cis-cis-delta7-19-C38:3-[acp] + Nicotinamide adenine dinucleotide - reduced + PROTON <=> a cis,cis-delta7,19-C38:2-[acp] + Nicotinamide adenine dinucleotide | cytosol | - | G185E-5668 | -
_RXN1G_252 | a cis,cis-delta9,21-3-oxo-C40:2-[acp] + Nicotinamide adenine dinucleotide phosphate - reduced + PROTON <=> a cis,cis-delta 9,21-3-hydroxy C40:2-[acyl-carrier-protein] + Nicotinamide adenine dinucleotide phosphate | cytosol | - | G185E-5667 | -
_RXN1G_309 | a cis,cis-delta 9,21-3-hydroxy C40:2-[acyl-carrier-protein] <=> a trans-delta2-cis,cis-9,21-C40:3-[acp] + H2O | cytosol | - | G185E-4778 or G185E-4777 | -
_RXN1G_509 | a trans-delta2-cis,cis-9,21-C40:3-[acp] + Nicotinamide adenine dinucleotide - reduced + PROTON <=> a cis,cis-delta9,21-C40:2-[acp] + Nicotinamide adenine dinucleotide | cytosol | - | G185E-5668 | -
_RXN1G_637 | a cis,cis-delta11,23-3-oxo-C42:2-[acp] + Nicotinamide adenine dinucleotide phosphate - reduced + PROTON <=> a cis,cis-delta 11,23-3-hydroxy C42:2-[acyl-carrier-protein] + Nicotinamide adenine dinucleotide phosphate | cytosol | - | G185E-5667 | -
_RXN1G_127 | a cis,cis-delta 11,23-3-hydroxy C42:2-[acyl-carrier-protein] <=> a trans-delta2-cis,cis-delta11,23-C42:3-[acp] + H2O | cytosol | - | G185E-4778 or G185E-4777 | -
_RXN1G_196 | a trans-delta2-cis,cis-delta11,23-C42:3-[acp] + Nicotinamide adenine dinucleotide - reduced + PROTON <=> a cis,cis-delta11,23-C42:2-[acp] + Nicotinamide adenine dinucleotide | cytosol | - | G185E-5668 | -
_RXN1G_203 | a cis,cis-delta13,25-3-oxo-C44:2-[acp] + Nicotinamide adenine dinucleotide phosphate - reduced + PROTON <=> a cis,cis 13,25-3-hydroxy C44:2-[acyl-carrier-protein] + Nicotinamide adenine dinucleotide phosphate | cytosol | - | G185E-5667 | -
_RXN1G_294 | a cis,cis 13,25-3-hydroxy C44:2-[acyl-carrier-protein] <=> a trans-delta2-cis,cis-delta13,25-C44:3-[acp] + H2O | cytosol | - | G185E-4778 or G185E-4777 | -
_RXN1G_337 | a trans-delta2-cis,cis-delta13,25-C44:3-[acp] + Nicotinamide adenine dinucleotide - reduced + PROTON <=> a cis,cis-delta13,25-C44:2-[acp] + Nicotinamide adenine dinucleotide | cytosol | - | G185E-5668 | -
_RXN1G_481 | a cis,cis-delta15,27-3-oxo-C46:2-[acp] + Nicotinamide adenine dinucleotide phosphate - reduced + PROTON <=> a cis,cis-delta15,27-3-hydroxyC46:2-[acp] + Nicotinamide adenine dinucleotide phosphate | cytosol | - | G185E-5667 | -
_RXN1G_554 | a cis,cis-delta15,27-3-hydroxyC46:2-[acp] <=> a trans-delta2-cis,cis-delta15,27-C46:3-[acp] + H2O | cytosol | - | G185E-4779 or G185E-4778 | -
_RXN1G_607 | a trans-delta2-cis,cis-delta15,27-C46:3-[acp] + Nicotinamide adenine dinucleotide - reduced + PROTON <=> a cis,cis-delta15,27-C46:2-[acp] + Nicotinamide adenine dinucleotide | cytosol | - | G185E-5668 | -
_RXN1G_717 | a cis,cis-delta17,29-3-oxo-C48:2-[acp] + Nicotinamide adenine dinucleotide phosphate - reduced + PROTON <=> a cis,cis-delta 17,29-3-hydroxy C48:2-[acyl-carrier-protein] + Nicotinamide adenine dinucleotide phosphate | cytosol | - | G185E-5667 | -
_RXN1G_760 | a cis,cis-delta 17,29-3-hydroxy C48:2-[acyl-carrier-protein] <=> a trans-delta2-cis,cis-delta17,29-C48:3-[acp] + H2O | cytosol | - | G185E-4779 or G185E-4778 | -
_RXN1G_820 | a trans-delta2-cis,cis-delta17,29-C48:3-[acp] + Nicotinamide adenine dinucleotide - reduced + PROTON <=> a cis,cis-delta17,29-C48:2-[acp] + Nicotinamide adenine dinucleotide | cytosol | - | G185E-5668 | -
_RXN1G_951 | a cis,cis-delta19,31-3-oxo-C50:2-[acp] + Nicotinamide adenine dinucleotide phosphate - reduced + PROTON <=> a cis,cis-delta19,31-3-hydroxyC50:2-[acp] + Nicotinamide adenine dinucleotide phosphate | cytosol | - | G185E-5667 | -
_RXN1G_1004 | a cis,cis-delta19,31-3-hydroxyC50:2-[acp] <=> a trans-delta2-cis,cis-delta19,31-C50:3-[acp] + H2O | cytosol | - | G185E-4779 or G185E-4778 | -
_RXN1G_1057 | a trans-delta2-cis,cis-delta19,31-C50:3-[acp] + Nicotinamide adenine dinucleotide - reduced + PROTON <=> a cis,cis-delta19,31-C50:2-[acp] + Nicotinamide adenine dinucleotide | cytosol | - | G185E-5668 | -
_RXN1G_182 | a cis,cis-delta5,23-3-oxo-C42:2-[acp] + Nicotinamide adenine dinucleotide phosphate - reduced + PROTON <=> a cis,cis-delta5,23-3-hydroxyC42:2-[acp] + Nicotinamide adenine dinucleotide phosphate | cytosol | - | G185E-5667 | -
_RXN1G_214 | a cis,cis-delta5,23-3-hydroxyC42:2-[acp] <=> a trans-delta2-cis,cis-delta5,23-C42:3-[acp] + H2O | cytosol | - | G185E-4778 or G185E-4777 | -
_RXN1G_248 | a trans-delta2-cis,cis-delta5,23-C42:3-[acp] + Nicotinamide adenine dinucleotide - reduced + PROTON <=> a cis,cis-delta5,23-C42:2-[acp] + Nicotinamide adenine dinucleotide | cytosol | - | G185E-5668 | -
_RXN1G_384 | a cis,cis-delta7,25-3-oxo-C44:2-[acp] + Nicotinamide adenine dinucleotide phosphate - reduced + PROTON <=> a cis,cis-delta7,25-3-hydroxyC44:2-[acp] + Nicotinamide adenine dinucleotide phosphate | cytosol | - | G185E-5667 | -
_RXN1G_425 | a cis,cis-delta7,25-3-hydroxyC44:2-[acp] <=> a trans-delta2-cis,cis-delta7,25-C44:3-[acp] + H2O | cytosol | - | G185E-4778 or G185E-4777 | -
_RXN1G_468 | a trans-delta2-cis,cis-delta7,25-C44:3-[acp] + Nicotinamide adenine dinucleotide - reduced + PROTON <=> a cis,cis-delta7,25-C44:2-[acp] + Nicotinamide adenine dinucleotide | cytosol | - | G185E-5668 | -
_RXN1G_613 | a cis,cis-delta9,27-3-oxo-C46:2-[acp] + Nicotinamide adenine dinucleotide phosphate - reduced + PROTON <=> a cis,cis-delta9,27-3-hydroxyC46:2-[acp] + Nicotinamide adenine dinucleotide phosphate | cytosol | - | G185E-5667 | -
_RXN1G_645 | a cis,cis-delta9,27-3-hydroxyC46:2-[acp] <=> a trans-delta2-cis,cis-delta9,27-C46:3-[acp] + H2O | cytosol | - | G185E-4779 or G185E-4778 | -
_RXN1G_686 | a trans-delta2-cis,cis-delta9,27-C46:3-[acp] + Nicotinamide adenine dinucleotide - reduced + PROTON <=> a cis,cis-delta9,27-C46:2-[acp] + Nicotinamide adenine dinucleotide | cytosol | - | G185E-5668 | -
_RXN1G_853 | a cis,cis-delta11,29-3-oxo-C48:2-[acp] + Nicotinamide adenine dinucleotide phosphate - reduced + PROTON <=> a cis,cis-delta 11,29-3-hydroxy C48:2-[acyl-carrier-protein] + Nicotinamide adenine dinucleotide phosphate | cytosol | - | G185E-5667 | -
_RXN1G_884 | a cis,cis-delta 11,29-3-hydroxy C48:2-[acyl-carrier-protein] <=> a trans-delta2-cis,cis-delta11,29-C48:3-[acp] + H2O | cytosol | - | G185E-4779 or G185E-4778 | -
_RXN1G_915 | a trans-delta2-cis,cis-delta11,29-C48:3-[acp] + Nicotinamide adenine dinucleotide - reduced + PROTON <=> a cis,cis-delta11,29-C48:2-[acp] + Nicotinamide adenine dinucleotide | cytosol | - | G185E-5668 | -
_RXN1G_1050 | a cis,cis-delta13,31-3-oxo-C50:2-[acp] + Nicotinamide adenine dinucleotide phosphate - reduced + PROTON <=> a cis,cis-delta 13,31-3-hydroxy C50:2-[acyl-carrier-protein] + Nicotinamide adenine dinucleotide phosphate | cytosol | - | G185E-5667 | -
_RXN1G_1081 | a cis,cis-delta 13,31-3-hydroxy C50:2-[acyl-carrier-protein] <=> a trans-delta2-cis,cis-delta13,31-C50:3-[acp] + H2O | cytosol | - | G185E-4779 or G185E-4778 | -
_RXN1G_1117 | a trans-delta2-cis,cis-delta13,31-C50:3-[acp] + Nicotinamide adenine dinucleotide - reduced + PROTON <=> a cis,cis-delta13,31-C50:2-[acp] + Nicotinamide adenine dinucleotide | cytosol | - | G185E-5668 | -
_RXN1G_1247 | a cis,cis-delta15,33-3-oxo-C52:2-[acp] + Nicotinamide adenine dinucleotide phosphate - reduced + PROTON <=> a cis,cis-delta 15,33-3-hydroxy-C52:2-[acyl-carrier-protein] + Nicotinamide adenine dinucleotide phosphate | cytosol | - | G185E-5667 | -
_RXN1G_1278 | a cis,cis-delta 15,33-3-hydroxy-C52:2-[acyl-carrier-protein] <=> a trans-delta2-cis,cis-delta15,33-C52:3-[acp] + H2O | cytosol | - | G185E-4779 or G185E-4778 | -
_RXN1G_1325 | a trans-delta2-cis,cis-delta15,33-C52:3-[acp] + Nicotinamide adenine dinucleotide - reduced + PROTON <=> a cis,cis-delta15,33-C52:2-[acp] + Nicotinamide adenine dinucleotide | cytosol | - | G185E-5668 | -
_RXN1G_409 | a cis,cis-delta19,37-3-oxo-C56:2-[acp] + Nicotinamide adenine dinucleotide phosphate - reduced + PROTON <=> a cis,cis-delta 19,37-3-hydroxy-C56:2-[acyl-carrier-protein] + Nicotinamide adenine dinucleotide phosphate | cytosol | - | G185E-5667 | -
_RXN1G_440 | a cis,cis-delta 19,37-3-hydroxy-C56:2-[acyl-carrier-protein] <=> a trans-delta2-cis,cis-delta19,37-C56:3-[acp] + H2O | cytosol | - | G185E-4779 or G185E-4778 | -
_RXN1G_471 | a trans-delta2-cis,cis-delta19,37-C56:3-[acp] + Nicotinamide adenine dinucleotide - reduced + PROTON <=> a cis,cis-delta19-37-C56:2-[acp] + Nicotinamide adenine dinucleotide | cytosol | - | G185E-5668 | -
_RXN1G_617 | a cis,cis-delta21,39-3-oxo-C58:2-[acp] + Nicotinamide adenine dinucleotide phosphate - reduced + PROTON <=> a cis,cis-delta-21,39-3-hydroxy-C58:2-[acyl-carrier-protein] + Nicotinamide adenine dinucleotide phosphate | cytosol | - | G185E-5667 | -
_RXN1G_648 | a cis,cis-delta-21,39-3-hydroxy-C58:2-[acyl-carrier-protein] <=> a trans-delta2-cis,cis-delta21,39-C58:3-[acp] + H2O | cytosol | - | G185E-4779 or G185E-4778 | -
_RXN1G_679 | a trans-delta2-cis,cis-delta21,39-C58:3-[acp] + Nicotinamide adenine dinucleotide - reduced + PROTON <=> a cis,cis-delta21,39-C58:2-[acp] + Nicotinamide adenine dinucleotide | cytosol | - | G185E-5668 | -
_RXN1G_98 | CPD1G-204 + 2-carboxyhexacosanoyl-CoA + PKS13 <=> 3-oxo-C85-cis-methoxy-mycolate-pks13 + Coenzyme A + AMP + CO2 | cytosol | - | - | -
_RXN1G_295 | CPD1G-252 + 2-carboxyhexacosanoyl-CoA + PKS13 <=> 3-oxo-C86-trans-methoxy-mycolate-pks13 + CO2 + Coenzyme A + AMP | cytosol | - | - | -
_RXN1G_296 | CPD1G-360 + 2-carboxyhexacosanoyl-CoA + PKS13 <=> 3-oxo-C86-cis-keto-mycolate-pks13 + CO2 + Coenzyme A + AMP | cytosol | - | - | -
_RXN1G_297 | CPD1G-408 + 2-carboxyhexacosanoyl-CoA + PKS13 <=> 3-oxo-C87-trans-keto-mycolate-pks13 + CO2 + Coenzyme A + AMP | cytosol | - | - | -
_RXN0_2142 | a (5Z)-3-oxo-dodec-5-enoyl-[acp] + Nicotinamide adenine dinucleotide phosphate - reduced + PROTON <=> a (3R)-hydroxy cis delta5-dodecenoyl-[acp] + Nicotinamide adenine dinucleotide phosphate | cytosol | - | EG11318 | -
_RXN0_2144 | a (3R)-hydroxy cis delta5-dodecenoyl-[acp] <=> H2O + Trans-D3-cis-D5-dodecenoyl-ACPs | cytosol | - | EG11284 | -
_RXN0_2145 | Trans-D3-cis-D5-dodecenoyl-ACPs + Nicotinamide adenine dinucleotide - reduced + PROTON <=> Nicotinamide adenine dinucleotide + Cis-dodec-5-enoyl-[acyl-carrier protein] (n-C12:1) | cytosol | - | EG11528 | -
_RXN1G_4355 | ATP + 3'-phosphoadenosine 5'-{3-[(3R)-3-hydroxy-2,2-dimethyl-4-oxo-4-{[3-({2-[(hexacosanoyl)sulfanyl]ethyl}amino)-3-oxopropyl]amino}butyl] dihydrogen diphosphate} + Bicarbonate <=> 2-carboxyhexacosanoyl-CoA + ADP + Phosphate + PROTON | cytosol | - | G185E-8095 or G185E-7554 | -
_RXN1G_181 | CPD1G-124 + 2-carboxyhexacosanoyl-CoA + PKS13 <=> 3-oxo-C78-alpha-mycolate-pks13 + AMP + Coenzyme A + CO2 | cytosol | - | - | -
_RXN1G_499 | Behenoyl-ACPs + Malonyl-CoA + PROTON <=> 3-oxo-lignoceroyl-ACPs + CO2 + Coenzyme A | cytosol | - | G185E-6762 | -
_RXN1G_508 | 3-oxo-lignoceroyl-ACPs + Nicotinamide adenine dinucleotide phosphate - reduced + PROTON <=> R-3-hydroxylignoceroyl-ACPs + Nicotinamide adenine dinucleotide phosphate | cytosol | - | G185E-6762 | -
_RXN1G_517 | R-3-hydroxylignoceroyl-ACPs <=> a trans-tetracos-2-enoyl-[acp] + H2O | cytosol | - | G185E-6762 | -
_RXN1G_526 | a trans-tetracos-2-enoyl-[acp] + Nicotinamide adenine dinucleotide - reduced + PROTON <=> Lignoceroyl-ACPs + Nicotinamide adenine dinucleotide | cytosol | - | G185E-6762 | -
_BIOTIN_CARBOXYL_RXN | a [biotin carboxyl-carrier-protein dimer]-N6-biotinyl-L-lysine + Bicarbonate + ATP => Phosphate + a [carboxyl-carrier protein dimer]-N6-carboxybiotinyl-L-lysine + ADP + PROTON | cytosol | - | HS05598 or HS01211 or G-10369 or G-10368 or G-10367 or G-15076 or G-10474 or G-10475 or G-10476 or AT5G35360 or EG10276 | -
_HOMOSERINE_O_ACETYLTRANSFERASE_RXN | L-Homoserine + Acetyl-CoA <=> O Acetyl L homoserine + Coenzyme A | cytosol | - | YNL277W or G-7084 or G-7144 or G-15490 | -
_SERINE_O_ACETTRAN_RXN | L-Serine + Acetyl-CoA <=> O-Acetyl-L-serine + Coenzyme A | cytosol | - | AT3G13110 or AT1G55920 or AT5G56760 or G-16007 or EG10187 | -
_RXN_2425 | (E)-3,4-dehydroadipoyl-CoA + H2O <=> (3S)-3-Hydroxyadipyl-CoA | cytosol | - | G-12264 | -
_RXN0_2044 | (3S)-3-Hydroxyadipyl-CoA + Nicotinamide adenine dinucleotide <=> PROTON + 3-Oxoadipyl-CoA + Nicotinamide adenine dinucleotide - reduced | cytosol | - | G6716 | -
_RXN_2424 | 3'-phosphoadenosine 5'-{3-[(3R)-4-({3-[(2-{[(3Z)-5-carboxypent-3-enoyl]sulfanyl}ethyl)amino]-3-oxopropyl}amino)-3-hydroxy-2,2-dimethyl-4-oxobutyl] dihydrogen diphosphate} <=> (E)-3,4-dehydroadipoyl-CoA | cytosol | - | - | -
_3_OXOADIPATE_COA_TRANSFERASE_RXN | Succinyl-CoA + 3-Oxoadipate => Succinate + 3-Oxoadipyl-CoA | cytosol | - | G-2291 or G-2290 | -
_2_METHYLCITRATE_DEHYDRATASE_RXN | (2S,3S)-2-hydroxybutane-1,2,3-tricarboxylic acid => Cis-2-Methylaconitate + H2O | cytosol | - | G-10383 or G6199 | -
_RXN0_882 | 2-C-methyl-D-erythritol 2,4-cyclodiphosphate + PROTON + 2 Reduced ferredoxin => 1-hydroxy-2-methyl-2-(E)-butenyl 4-diphosphate + 2 Oxidized ferredoxin + H2O | cytosol | - | AT5G60600 | -
_FERREDOXIN__NITRITE_REDUCTASE_RXN | Nitrite + 8 PROTON + 6 Reduced ferredoxin => Ammonia + 6 Oxidized ferredoxin + 2 H2O | cytosol | - | SYNPCC7942_1240 | -
_1772_RXN | Nitrate + 2 PROTON + 2 Reduced ferredoxin => Nitrite + 2 Oxidized ferredoxin + H2O | cytosol | - | G-10230 or G-10231 | -
_TOLUENE_SIDE_CHAIN_MONOOXYGENASE_RXN | O2 + 2 PROTON + 2 Reduced ferredoxin + Toluene => Benzyl alcohol + 2 Oxidized ferredoxin + H2O | cytosol | - | G-2062 or G-1842 | -
_BENZYL_ALC_DEHYDROGENASE_RXN | Benzyl alcohol + Nicotinamide adenine dinucleotide <=> PROTON + Benzaldehyde + Nicotinamide adenine dinucleotide - reduced | cytosol | - | G-2063 | -
_BENZALDEHYDE_DEHYDROGENASE_NAD__RXN | Benzaldehyde + H2O + Nicotinamide adenine dinucleotide => Benzoate + Nicotinamide adenine dinucleotide - reduced + 2 PROTON | cytosol | - | G-2065 or G-1841 or G-11841 or AT1G04580 | -
_BENZOATE_12_DIOXYGENASE_RXN | Benzoate + Nicotinamide adenine dinucleotide - reduced + PROTON + O2 => Cis-1,2-Dihydroxycyclohexa-3,5-diene-1-carboxylate + Nicotinamide adenine dinucleotide | cytosol | - | G-2083 or G-2081 or G-2082 or G-10986 or G-10984 or G-10985 | -
_13125_RXN | Cis-1,2-Dihydroxycyclohexa-3,5-diene-1-carboxylate + Nicotinamide adenine dinucleotide => Catechol + CO2 + Nicotinamide adenine dinucleotide - reduced | cytosol | - | G-2084 or G-10983 | -
_CATECHOL_12_DIOXYGENASE_RXN | Catechol + O2 => 2 PROTON + Cis,cis-Muconate | cytosol | - | G-2485 or G-11012 or G-11205 | -
_MUCONATE_CYCLOISOMERASE_RXN | PROTON + Cis,cis-Muconate <=> (+)-Muconolactone | cytosol | - | G-2486 or G-11013 or G-11206 | -
_MUCONOLACTONE_DELTA_ISOMERASE_RXN | (+)-Muconolactone => 5-Oxo-4,5-dihydrofuran-2-acetate | cytosol | - | G-2487 or G-11207 or G-11218 | -
_3_OXOADIPATE_ENOL_LACTONASE_RXN | H2O + 5-Oxo-4,5-dihydrofuran-2-acetate => PROTON + 3-Oxoadipate | cytosol | - | G-2289 | -
_CATECHOL_23_DIOXYGENASE_RXN | Catechol + O2 => 2-Hydroxymuconate semialdehyde + PROTON | cytosol | - | G-2481 | -
_RXN_8527 | 2-Hydroxymuconate semialdehyde + H2O + Nicotinamide adenine dinucleotide => 2-Hydroxymuconate + Nicotinamide adenine dinucleotide - reduced + 2 PROTON | cytosol | - | G-2482 or G-11543 | -
_RXN_8529 | 2-Hydroxymuconate <=> (3E)-2-oxohex-3-enedioic acid | cytosol | - | G-9772 or G-11544 or G-11245 | -
_41177_RXN | (3E)-2-oxohex-3-enedioic acid + PROTON => (2Z)-2-hydroxypenta-2,4-dienoic acid + CO2 | cytosol | - | G-9773 or G-10165 or G-11252 or G-11545 or G-11246 | -
_2_OXOPENT_4_ENOATE_HYDRATASE_RXN | (2Z)-2-hydroxypenta-2,4-dienoic acid + H2O => (4S)-4-hydroxy-2-ketopentanoate | cytosol | - | G-2483 or G-519 or G-8867 or G-11247 or G-15004 or M013 | -
_3719_RXN | 2-Hydroxymuconate semialdehyde + H2O => (2Z)-2-hydroxypenta-2,4-dienoic acid + Formate + PROTON | cytosol | - | G-9776 | -
_FLAVONADPREDUCT_RXN | Nicotinamide adenine dinucleotide phosphate + Flavodoxin (reduced) - obsolete <=> Flavodoxin (oxidized) - obsolete + Nicotinamide adenine dinucleotide phosphate - reduced + PROTON | cytosol | - | SYNPCC7942_0978 or EG10628 | -
_PDXJ_RXN | 1-Amino-3-(phosphohydroxy)propan-2-one + 1-deoxy-D-xylulose 5-phosphate => PROTON + Pyridoxine 5'-phosphate + Phosphate + 2 H2O | cytosol | - | EG10693 | -
_PNPOXI_RXN | O2 + Pyridoxine 5'-phosphate => Hydrogen peroxide + Pyridoxal 5'-phosphate | cytosol | - | G-15540 or YBR035C or HS03105 or EG11487 | -
_H2PTEROATESYNTH_RXN | 6-hydroxymethyl-dihydropterin pyrophosphate + 4-Aminobenzoate => 4-{[(2-amino-4-oxo-3,4,7,8-tetrahydropteridin-6-yl)methyl]amino}benzoate + Diphosphate | cytosol | - | G-6819 or G-34502 or EG50011 | -
_PRPPAMIDOTRANS_RXN | 5-Phospho-alpha-D-ribose 1-diphosphate + L-Glutamine + H2O => 5-Phospho-beta-D-ribosylamine + Diphosphate + L-Glutamate | cytosol | - | YMR300C or HS05157 or EG10794 | -
_NAD_SYNTH_GLN_RXN | ATP + Deamino-NAD+ + L-Glutamine + H2O => PROTON + L-Glutamate + AMP + Diphosphate + Nicotinamide adenine dinucleotide | cytosol | - | YHR074W or HS10587 or EG10663 | -
_GLUTAMINE__TRNA_LIGASE_RXN | TRNA(Gln) + L-Glutamine + ATP <=> L-Glutaminyl-tRNA(Gln) + Diphosphate + AMP | cytosol | - | G-10742 or EG10390 | -
_RXN_19342 | cob(II)inamide + a <=> [corrinoid adenosyltranferase]-cob(II)inamide | cytosol | - | G-10061 or G-11346 | -
_RXN_19338 | 2 [corrinoid adenosyltranferase]-cob(II)inamide + Flavin adenine dinucleotide reduced <=> 2 [corrinoid adenosyltranferase]-cob(I)inamide + Flavin adenine dinucleotide oxidized + 2 PROTON | cytosol | - | G-10061 or G-11346 | -
_RXN_19343 | 2 ATP + 2 [corrinoid adenosyltranferase]-cob(I)inamide => 2 5'-deoxy-5'-adenosylcobinamide + 2 a + 2 Inorganic triphosphate | cytosol | - | G-10061 or G-11346 | -
_OROPRIBTRANS_RXN | 5-Phospho-alpha-D-ribose 1-diphosphate + Orotate <=> Orotidine 5'-phosphate + Diphosphate | cytosol | - | AT3G54470 or BSU15560 or YML106W or YMR271C or EG10808 | -
_OROTPDECARB_RXN | PROTON + Orotidine 5'-phosphate => CO2 + UMP | cytosol | - | AT3G54470 or BSU15550 or YEL021W or EG10809 | -
_NICOTINATEPRIBOSYLTRANS_RXN | Nicotinate + 5-Phospho-alpha-D-ribose 1-diphosphate + ATP + H2O => Nicotinate D-ribonucleotide + Diphosphate + ADP + Phosphate | cytosol | - | YOR209C or EG10742 | -
_DMBPPRIBOSYLTRANS_RXN | Nicotinate D-ribonucleotide + 5,6-Dimethylbenzimidazole => N1-(5-Phospho-alpha-D-ribosyl)-5,6-dimethylbenzimidazole + Nicotinate + PROTON | cytosol | - | G-10055 or G-10080 or G-44074 or G-44075 | -
_NICONUCADENYLYLTRAN_RXN | Nicotinate D-ribonucleotide + ATP + PROTON <=> Deamino-NAD+ + Diphosphate | cytosol | - | YGR010W or YLR328W or HS10701 or HS08173 or HS08953 or G6350 | -
_NAD_SYNTH_NH3_RXN | Ammonia + ATP + Deamino-NAD+ => PROTON + AMP + Diphosphate + Nicotinamide adenine dinucleotide | cytosol | - | EG10663 | -
_QUINOPRIBOTRANS_RXN | 2 PROTON + 5-Phospho-alpha-D-ribose 1-diphosphate + Quinolinate => CO2 + Nicotinate D-ribonucleotide + Diphosphate | cytosol | - | YFR047C or G-9689 or G-9690 or AT2G01350 or HS02508 or EG11546 | -
_URACIL_PRIBOSYLTRANS_RXN | 5-Phospho-alpha-D-ribose 1-diphosphate + Uracil => Diphosphate + UMP | cytosol | - | YHR128W or AT3G53900 or EG11332 | -
_RXN_8124 | 4-Hydroxybenzoate + 5-Phospho-alpha-D-ribose 1-diphosphate + PROTON <=> (1S)-1,4-anhydro-1-(4-hydroxyphenyl)-5-O-phosphonato-D-ribitol + CO2 + Diphosphate | cytosol | - | G-11117 | -
_RXN_15741 | (1S)-1,4-anhydro-1-(4-hydroxyphenyl)-5-O-phosphonato-D-ribitol + 1-deoxy-1-(N6-lysino)-D-fructose + ATP <=> 4-(beta-D-ribofuranosyl)-N-succinylaminobenzene 5'-phosphate + ADP + Phosphate + 2 PROTON | cytosol | - | G-34505 | -
_RXN_10012 | CPD-10768 + 5-Phospho-alpha-D-ribose 1-diphosphate <=> CPD-10770 + Diphosphate | cytosol | - | - | -
_RXN_10013 | CPD-10770 + ATP <=> CPD-10771 + AMP | cytosol | - | - | -
_RIBULP3EPIM_RXN | D-Xylulose 5-phosphate <=> D-Ribulose 5-phosphate | cytosol | - | G-394 or G-164 or G-7583 or M004 | -
_DARAB5PISOM_RXN | D-Ribulose 5-phosphate <=> D-Arabinose 5-phosphate | cytosol | - | AT3G54690 or EG10973 or G7662 | -
_RXN_16804 | D-Arabinose 5-phosphate <=> 5-O-phosphonato-D-arabinofuranose | cytosol | - | - | -
_R10_RXN | D-Ribulose 5-phosphate + Formaldehyde => CPD-26 | cytosol | - | G-3184 or G-3185 or G-3201 or G-44608 | -
_R12_RXN | CPD-26 <=> Beta-D-Fructose 6-phosphate | cytosol | - | G-3202 or G-3203 or G-44608 | -
_PGLUCISOM_RXN | D-Glucose 6-phosphate <=> Beta-D-Fructose 6-phosphate | cytosol | - | G-1641 or AT4G24620 or G-9931 or G-9935 or HS02693 or G-196 or G-14846 or YBR196C or G-9170 or G-12037 or G-3205 or G185E-5101 or G-58750 or EG10702 | -
_6PFRUCTPHOS_RXN | ATP + Beta-D-Fructose 6-phosphate => PROTON + ADP + 1,6-di-O-phosphono-beta-D-fructofuranose | cytosol | - | G-15965 or G-197 or G-9934 or HS06881 or HS07832 or HS00894 or G-17785 or YMR205C or YGR240C or EG10699 or EG10700 | -
_F16BDEPHOS_RXN | 1,6-di-O-phosphono-beta-D-fructofuranose + H2O => Beta-D-Fructose 6-phosphate + Phosphate | cytosol | - | G-405 or G-11888 or AT1G43670 or AT3G54050-WS or HS09189 or HS05462 or EG10727 or EG11239 or EG11245 or EG11517 or EG10283 | -
_2TRANSKETO_RXN | Beta-D-Fructose 6-phosphate + Glyceraldehyde 3-phosphate <=> D-Erythrose 4-phosphate + D-Xylulose 5-phosphate | cytosol | - | G-404 or G-165 or EG12100 or EG11427 | -
_TRANSALDOL_RXN | Sedoheptulose 7-phosphate + Glyceraldehyde 3-phosphate <=> Beta-D-Fructose 6-phosphate + D-Erythrose 4-phosphate | cytosol | - | EG11556 | -
_ERYTH4PDEHYDROG_RXN | D-Erythrose 4-phosphate + Nicotinamide adenine dinucleotide + H2O => 4-Phospho-D-erythronate + Nicotinamide adenine dinucleotide - reduced + 2 PROTON | cytosol | - | EG10368 | -
_ERYTHRON4PDEHYDROG_RXN | 4-Phospho-D-erythronate + Nicotinamide adenine dinucleotide <=> PROTON + 2-Oxo-3-hydroxy-4-phosphobutanoate + Nicotinamide adenine dinucleotide - reduced | cytosol | - | G0-9461 | -
_DAHPSYN_RXN | Phosphoenolpyruvate + D-Erythrose 4-phosphate + H2O => 2-Dehydro-3-deoxy-D-arabino-heptonate 7-phosphate + Phosphate | cytosol | - | G-279 or EG10078 or EG10080 or EG10079 | -
_3_DEHYDROQUINATE_SYNTHASE_RXN | 2-Dehydro-3-deoxy-D-arabino-heptonate 7-phosphate => 3-Dehydroquinate + Phosphate | cytosol | - | EG10074 or YDR127W or G-280 | -
_3_DEHYDROQUINATE_DEHYDRATASE_RXN | 3-Dehydroquinate <=> H2O + 3-Dehydroshikimate | cytosol | - | G-281 or G-32 or G-11731 or G-11160 or YDR127W or G-11730 or G-11738 or AT3G06350 or EG10076 | -
_SHIKIMATE_5_DEHYDROGENASE_RXN | PROTON + 3-Dehydroshikimate + Nicotinamide adenine dinucleotide phosphate - reduced => Shikimate + Nicotinamide adenine dinucleotide phosphate | cytosol | - | G-282 or YDR127W or AT3G06350 or G-34510 or EG10077 | -
_SHIKIMATE_KINASE_RXN | Shikimate + ATP => PROTON + Shikimate 5-phosphate + ADP | cytosol | - | G-283 or YDR127W or AT2G21940 or AT4G39540 or G-34509 or EG10081 or EG10082 | -
_RXN_8771 | Reduced FMN + O2 <=> 5,6-Dimethylbenzimidazole + D-Erythrose 4-phosphate + 2,4,5,6-pyrimidinetetrol | cytosol | - | G-10023 | -
_FRUCTOSE_6_PHOSPHATE_PHOSPHOKETOLASE_RXN | Phosphate + Beta-D-Fructose 6-phosphate => H2O + D-Erythrose 4-phosphate + Acetyl phosphate | cytosol | - | G-9716 or G-9717 or G-9941 | -
_MANNPISOM_RXN | Beta-D-Fructose 6-phosphate <=> D-mannopyranose 6-phosphate | cytosol | - | G-10181 or G-10182 or G-58750 or EG10566 | -
_PHOSMANMUT_RXN | D-mannopyranose 6-phosphate <=> 1-O-phosphono-alpha-D-mannopyranose | cytosol | - | G-151 or G-10180 or AT2G45790 or G-43921 or EG10162 | -
_27713_RXN | PROTON + 1-O-phosphono-alpha-D-mannopyranose + GTP <=> GDP-D-mannose + Diphosphate | cytosol | - | AT2G39770 or G-10182 or G-10184 or G-10181 or EG10161 | -
_GDPMANDEHYDRA_RXN | GDP-D-mannose => GDP-4-dehydro-6-deoxy-D-mannose + H2O | cytosol | - | AT3G51160 or G-9848 or G-9852 or G-10340 or G-10345 or G-43700 or EG11787 | -
_GDP_6_DEOXY_D_TALOSE_4_DEHYDROGENASE_RXN | GDP-4-dehydro-6-deoxy-D-mannose + Nicotinamide adenine dinucleotide - reduced + PROTON <=> GDP-6-deoxy-D-talose + Nicotinamide adenine dinucleotide | cytosol | - | G-10341 | -
_GDP_4_DEHYDRO_D_RHAMNOSE_REDUCTASE_RXN | GDP-4-dehydro-6-deoxy-D-mannose + Nicotinamide adenine dinucleotide - reduced + PROTON <=> GDP-6-deoxy-D-mannose + Nicotinamide adenine dinucleotide | cytosol | - | G-9851 or G-9853 | -
_FCLEPIM_RXN | GDP-4-dehydro-6-deoxy-D-mannose <=> GDP-4-dehydro-beta-L-fucose | cytosol | - | AT1G73250 or EG11788 | -
_FCLREDUCT_RXN | GDP-4-dehydro-beta-L-fucose + Nicotinamide adenine dinucleotide phosphate - reduced + PROTON <=> GDP-beta-L-fucose + Nicotinamide adenine dinucleotide phosphate | cytosol | - | AT1G73250 or EG11788 | -
_BM_Carbohydrates | 2e-06 GDP-D-mannose + 0.000448 Glycogen + 2.6e-05 Sucrose => Carbohydrates | cytosol | - | - | -
_SUCROSE_PHOSPHATE_SYNTHASE_RXN | UDPglucose + Beta-D-Fructose 6-phosphate => 6-O-Phosphonosucrose + UDP + PROTON | cytosol | - | G-17675 or G-17674 or G-17673 | -
_SUCROSE_PHOSPHATASE_RXN | 6-O-Phosphonosucrose + H2O => Sucrose + Phosphate | cytosol | - | G-17676 or G-17673 | -
_SUCROSE_PHOSPHORYLASE_RXN | Sucrose + Phosphate => Beta-D-fructose + 1-O-phosphono-alpha-D-glucopyranose | cytosol | - | G-9706 or G-9707 | -
_FRUCTOKINASE_RXN | Beta-D-fructose + ATP => PROTON + Beta-D-Fructose 6-phosphate + ADP | cytosol | - | G-9681 or G-9695 or G-9704 or AT4G29130 or G-9868 or G-9932 or EG11288 | -
_SORBDEG_PWY | D-Sorbitol 6-phosphate + Nicotinamide adenine dinucleotide <=> Beta-D-Fructose 6-phosphate + Nicotinamide adenine dinucleotide - reduced + PROTON | cytosol | - | G-134 or G-9972 or EG10971 | -
_DTDPGLUCOSEPP_RXN | DTTP + 1-O-phosphono-alpha-D-glucopyranose + PROTON <=> DTDPglucose + Diphosphate | cytosol | - | G-14788 or G-14824 or G-14872 or G-14873 or G-14891 or G-15268 or G-15349 or G-16079 or G-17639 or G-17851 or G-17882 or G-27219 or G-12396 or G-44102 or G-44655 or G-58749 or EG11454 or EG11978 | -
_DTDPGLUCDEHYDRAT_RXN | DTDPglucose => H2O + DTDP-4-dehydro-6-deoxy-D-glucose | cytosol | - | G-14772 or G-14822 or G-14871 or G-14874 or G-14890 or G-15269 or G-15350 or G-16080 or G-17640 or G-17852 or G-17881 or G-27220 or G-12397 or G-44101 or G-44656 or EG11453 or EG12412 | -